Fatty acid biosynthesis in [Clostridium] saccharolyticum WM1
Subsystem of . (ModelSEED/MicrobiomeNotebooks), a genome-scale metabolic model of [Clostridium] saccharolyticum WM1. It holds 34 reactions and 15 genes.
The model file names no subsystems; reactions are grouped by the subsystem or pathway that their identifiers have in BiGG, VMH, KEGG or MetaCyc, so a group may be only a fragment of its pathway.

- (R)-3-Hydroxyoctanoyl-[acyl-carrier protein] ⇌ H2O + (2E)-Octenoyl-[acp] in the cytosol. (3R)-3-Hydroxybutanoyl-[acyl-carrier-protein] hydro-lyase (EC 2.3.1.85, 2.3.1.86, 4.2.1.58), encoded by CNGHJF_00240.
- NADH + H+ + (2E)-Octenoyl-[acp] → NAD + Octanoyl-ACP in the cytosol. Octanoyl-[acyl-carrier protein]:malonyl-CoA C-acyltransferase(decarboxylating, oxoacyl- and enoyl-reducing) (EC 1.3.1.9, 2.3.1.86), encoded by CNGHJF_00215.
- Octanoyl-ACP + Malonyl-acyl-carrierprotein- → CO2 + 3-oxodecanoyl-acp + ACP in the cytosol. Octanoyl-[acyl-carrier protein]:malonyl-[acyl-carrier-protein] C-acyltransferase (decarboxylating) (EC 2.3.1.179, 2.3.1.180, 2.3.1.41), encoded by CNGHJF_00205 or CNGHJF_00230.
- NADP + (R)-3-Hydroxydecanoyl-[acyl-carrier protein] ⇌ NADPH + H+ + 3-oxodecanoyl-acp in the cytosol. (3R)-3-Hydroxydecanoyl-[acyl-carrier-protein]:NADP+ oxidoreductase (EC 1.1.1.100, 2.3.1.85, 2.3.1.86), encoded by CNGHJF_00225 or CNGHJF_00225 or CNGHJF_03160.
- CoA + H+ + hexadecanoyl-acp ⇌ Palmitoyl-CoA + ACP in the cytosol. [Acyl-carrier-protein] acetyltransferase, encoded by CNGHJF_00220.
- H+ + Malonyl-CoA + ACP ⇌ CoA + Malonyl-acyl-carrierprotein- in the cytosol. Malonyl-CoA:[acyl-carrier-protein] S-malonyltransferase (EC 2.3.1.39, 2.3.1.85, 2.3.1.86), encoded by CNGHJF_00220 and (CNGHJF_00210 or CNGHJF_09790 or CNGHJF_13315).
- Butyryl-ACP + Malonyl-acyl-carrierprotein- → CO2 + 3-Oxohexanoyl-[acp] + ACP in the cytosol. butyryl-[acyl-carrier protein]:malonyl-[acyl-carrier-protein] C-acyltransferase (decarboxylating) (EC 2.3.1.179, 2.3.1.180, 2.3.1.41), encoded by CNGHJF_00205 or CNGHJF_00230.
- NADP + D-3-Hydroxyhexanoyl-[acp] ⇌ NADPH + 3-Oxohexanoyl-[acp] in the cytosol. (3R)-3-Hydroxyhexanoyl-[acyl-carrier-protein]:NADP+ oxidoreductase (EC 1.1.1.100, 2.3.1.85, 2.3.1.86), encoded by CNGHJF_00225 or CNGHJF_00225 or CNGHJF_03160.
- Acetyl-CoA + ACP ⇌ CoA + Acetyl-ACP in the cytosol. acetyl-CoA:[acyl-carrier-protein] S-acetyltransferase (EC 2.3.1.179, 2.3.1.180, 2.3.1.38), encoded by CNGHJF_00210 or CNGHJF_09790 or CNGHJF_13315.
- Malonyl-acyl-carrierprotein- + Acetyl-ACP → CO2 + Acetoacetyl-ACP + ACP in the cytosol. Acyl-[acyl-carrier-protein]:malonyl-[acyl-carrier-protein] C-acyltransferase (decarboxylating) (EC 2.3.1.179, 2.3.1.180, 2.3.1.41), encoded by CNGHJF_00205 or CNGHJF_00230.
- NADP + (R)-3-Hydroxybutanoyl-[acyl-carrier protein] ⇌ NADPH + Acetoacetyl-ACP in the cytosol. (3R)-3-Hydroxybutanoyl-[acyl-carrier protein]:NADP+ oxidoreductase (EC 1.1.1.100, 2.3.1.85, 2.3.1.86), encoded by CNGHJF_00225 or CNGHJF_00225 or CNGHJF_03160.
- H+ + Hexanoyl-ACP + Malonyl-acyl-carrierprotein- → CO2 + 3-oxooctanoyl-acp + ACP in the cytosol. hexanoyl-[acyl-carrier protein]:malonyl-[acyl-carrier-protein] C-acyltransferase (decarboxylating) (EC 2.3.1.179, 2.3.1.180, 2.3.1.41), encoded by CNGHJF_00205 or CNGHJF_00230.
- NADP + (R)-3-Hydroxyoctanoyl-[acyl-carrier protein] ⇌ NADPH + H+ + 3-oxooctanoyl-acp in the cytosol. (3R)-3-Hydroxyoctanoyl-[acyl-carrier-protein]:NADP+ oxidoreductase (EC 1.1.1.100, 2.3.1.85, 2.3.1.86), encoded by CNGHJF_00225 or CNGHJF_00225 or CNGHJF_03160.
- Acetyl-CoA + Malonyl-acyl-carrierprotein- → CoA + CO2 + Acetoacetyl-ACP in the cytosol. FabH (EC 2.3.1.180), encoded by CNGHJF_00205.
- Decanoyl-ACP + Malonyl-acyl-carrierprotein- → CO2 + 3-oxododecanoyl-acp + ACP in the cytosol. Decanoyl-[acyl-carrier protein]:malonyl-[acyl-carrier-protein] C-acyltransferase (decarboxylating) (EC 2.3.1.179, 2.3.1.180, 2.3.1.41), encoded by CNGHJF_00205 or CNGHJF_00230.
- NADP + D-3-Hydroxydodecanoyl-[acp] ⇌ NADPH + 3-oxododecanoyl-acp in the cytosol. (3R)-3-Hydroxydodecanoyl-[acyl-carrier-protein]:NADP+ oxidoreductase (EC 1.1.1.100, 2.3.1.85, 2.3.1.86), encoded by CNGHJF_00225 or CNGHJF_00225 or CNGHJF_03160.
- Dodecanoyl-ACP + Malonyl-acyl-carrierprotein- → CO2 + 3-oxotetradecanoyl-acp + ACP in the cytosol. dodecanoyl-[acyl-carrier-protein]:malonyl-[acyl-carrier-protein] C-acyltransferase (decarboxylating) (EC 2.3.1.179, 2.3.1.180, 2.3.1.41), encoded by CNGHJF_00205 or CNGHJF_00230.
- NADP + HMA ⇌ NADPH + 3-oxotetradecanoyl-acp in the cytosol. (3R)-3-Hydroxytetradecanoyl-[acyl-carrier-protein]:NADP+ oxidoreductase (EC 1.1.1.100, 2.3.1.85, 2.3.1.86), encoded by CNGHJF_00225 or CNGHJF_00225 or CNGHJF_03160.
- Myristoyl-ACP + Malonyl-acyl-carrierprotein- → CO2 + 3-oxohexadecanoyl-acp + ACP in the cytosol. Tetradecanoyl-[acyl-carrier protein]:malonyl-[acyl-carrier-protein] C-acyltransferase (decarboxylating) (EC 2.3.1.179, 2.3.1.180, 2.3.1.41), encoded by CNGHJF_00205 or CNGHJF_00230.
- NADP + R-3-hydroxypalmitoyl-acyl-carrierprotein- ⇌ NADPH + 3-oxohexadecanoyl-acp in the cytosol. (3R)-3-Hydroxypalmitoyl-[acyl-carrier-protein]:NADP+ oxidoreductase (EC 1.1.1.100, 2.3.1.85, 2.3.1.86), encoded by CNGHJF_00225 or CNGHJF_00225 or CNGHJF_03160.
- (R)-3-Hydroxybutanoyl-[acyl-carrier protein] ⇌ H2O + But-2-enoyl-[acyl-carrier protein] in the cytosol. (3R)-3-Hydroxybutanoyl-[acyl-carrier-protein] hydro-lyase (EC 4.2.1.58), encoded by CNGHJF_00240.
- NADH + 2 H+ + But-2-enoyl-[acyl-carrier protein] → NAD + Butyryl-ACP in the cytosol. Butyryl-[acyl-carrier protein]:malonyl-CoA C-acyltransferase(decarboxylating, oxoacyl- and enoyl-reducing) (EC 1.3.1.9, 2.3.1.86), encoded by CNGHJF_00215.
- HMA ⇌ H2O + (2E)-Tetradecenoyl-[acp] in the cytosol. (3R)-3-Hydroxypalmitoyl-[acyl-carrier-protein] hydro-lyase (EC 2.3.1.85, 2.3.1.86, 4.2.1.59), encoded by CNGHJF_00240.
- NADH + 2 H+ + (2E)-Tetradecenoyl-[acp] → NAD + Myristoyl-ACP in the cytosol. Tetradecanoyl-[acyl-carrier protein]:malonyl-CoA C-acyltransferase(decarboxylating, oxoacyl- and enoyl-reducing) (EC 1.3.1.9, 2.3.1.86), encoded by CNGHJF_00215.
- D-3-Hydroxyhexanoyl-[acp] ⇌ H2O + (2E)-Hexenoyl-[acp] in the cytosol. (3R)-3-Hydroxybutanoyl-[acyl-carrier-protein] hydro-lyase (EC 2.3.1.85, 2.3.1.86, 4.2.1.58), encoded by CNGHJF_00240.
- NADH + H+ + (2E)-Hexenoyl-[acp] → NAD + Hexanoyl-ACP in the cytosol. Hexanoyl-[acyl-carrier protein]:malonyl-CoA C-acyltransferase(decarboxylating, oxoacyl- and enoyl-reducing) (EC 1.3.1.9, 2.3.1.86), encoded by CNGHJF_00215.
- ATP + CoA + Palmitate → PPi + AMP + H+ + Palmitoyl-CoA in the cytosol. Palmitate:CoA ligase (AMP-forming) (EC 6.2.1.3), encoded by CNGHJF_13305 or CNGHJF_19870.
- D-3-Hydroxydodecanoyl-[acp] ⇌ H2O + (2E)-Dodecenoyl-[acp] in the cytosol. (3R)-3-Hydroxybutanoyl-[acyl-carrier-protein] hydro-lyase (EC 2.3.1.85, 2.3.1.86, 4.2.1.58), encoded by CNGHJF_00240.
- NADH + 2 H+ + (2E)-Dodecenoyl-[acp] → NAD + Dodecanoyl-ACP in the cytosol. Dodecanoyl-[acyl-carrier protein]:malonyl-CoA C-acyltransferase(decarboxylating, oxoacyl- and enoyl-reducing) (EC 1.3.1.9, 2.3.1.86), encoded by CNGHJF_00215.
- ATP + Acetyl-CoA + H2CO3 → ADP + Phosphate + H+ + Malonyl-CoA in the cytosol. Acetyl-CoA:carbon-dioxide ligase (ADP-forming) (EC 6.4.1.2), encoded by CNGHJF_06830 or CNGHJF_06820 or CNGHJF_00250 or CNGHJF_06820.
- R-3-hydroxypalmitoyl-acyl-carrierprotein- ⇌ H2O + (2E)-Hexadecenoyl-[acp] in the cytosol. (3R)-3-Hydroxypalmitoyl-[acyl-carrier-protein] hydro-lyase (EC 2.3.1.85, 2.3.1.86, 4.2.1.61), encoded by CNGHJF_00240.
- NADH + H+ + (2E)-Hexadecenoyl-[acp] → NAD + hexadecanoyl-acp in the cytosol. Hexadecanoyl-[acyl-carrier protein]:malonyl-CoA C-acyltransferase(decarboxylating, oxoacyl- and enoyl-reducing) (EC 1.3.1.9, 2.3.1.86), encoded by CNGHJF_00215.
- (R)-3-Hydroxydecanoyl-[acyl-carrier protein] ⇌ H2O + H+ + (2E)-Decenoyl-[acp] in the cytosol. (3R)-3-Hydroxybutanoyl-[acyl-carrier-protein] hydro-lyase (EC 2.3.1.85, 2.3.1.86, 4.2.1.58), encoded by CNGHJF_00240.
- NADH + 2 H+ + (2E)-Decenoyl-[acp] → NAD + Decanoyl-ACP in the cytosol. Decanoyl-[acyl-carrier protein]:malonyl-CoA C-acyltransferase(decarboxylating, oxoacyl- and enoyl-reducing) (EC 1.3.1.9, 2.3.1.86), encoded by CNGHJF_00215.